Pseudomonas_fluorescens_PfO-1_SEED_model (yw595/SEED): Histidine Biosynthesis
Organism: Pseudomonas fluorescens
9 reactions and 11 genes.

- H2O + L-histidinol-phosphate -> Phosphate + H+ + L-Histidinol in the cytosol. L-Histidinol-phosphate phosphohydrolase (EC 3.1.3.15), encoded by peg.1569.
- NAD + L-Histidinol <-> NADH + H+ + L-Histidinal in the cytosol. L-Histidinol:NAD+ oxidoreductase (EC 1.1.1.23), encoded by peg.928.
- H2O + NAD + L-Histidinal <-> NADH + 2 H+ + L-Histidine in the cytosol. L-Histidinal:NAD+ oxidoreductase (EC 1.1.1.23), encoded by peg.928.
- 2-Oxoglutarate + L-histidinol-phosphate <-> L-Glutamate + imidazole acetol-phosphate in the cytosol. 5-Amino-2-oxopentanoate:2-oxoglutarate aminotransferase (EC 2.6.1.9), encoded by peg.3161 and peg.929.
- ATP + PRPP -> PPi + Phosphoribosyl-ATP in the cytosol. 1-(5-Phospho-D-ribosyl)-ATP:pyrophosphate phosphoribosyl-transferase (EC 2.4.2.17), encoded by peg.208 and peg.927.
- H2O + Phosphoribosyl-ATP -> PPi + Phosphoribosyl-AMP in the cytosol. Phosphoribosyl-ATP pyrophosphohydrolase (EC 3.6.1.31), encoded by peg.1979 and peg.1980.
- H2O + Phosphoribosyl-AMP <-> phosphoribosylformiminoaicar-phosphate in the cytosol. 1-(5-phospho-D-ribosyl)-AMP 1,6-hydrolase (EC 3.5.4.19), encoded by peg.1979 and peg.1980.
- L-Glutamine + phosphoribulosylformimino-AICAR-phosphate -> L-Glutamate + H+ + D-erythro-imidazol-glycerol-phosphate + AICAR in the cytosol. Imidazole-glycerol-3-phosphate synthase (EC 2.4.2.-, 4.1.3.-, 4.3.2.10), encoded by peg.1920 and peg.1923.
- D-erythro-imidazol-glycerol-phosphate -> H2O + imidazole acetol-phosphate in the cytosol. D-erythro-1-(Imidazol-4-yl)glycerol 3-phosphate hydro-lyase (EC 4.2.1.19), encoded by peg.1919.

Genes: peg.1569, peg.928, peg.1979, peg.1980, peg.1919, peg.3161, peg.929, peg.208, peg.927, peg.1920, peg.1923